Transport, periplasmatic in Escherichia coli O157 H7 str EC4042 (part 6 of 6)
Subsystem of AGORA2 Escherichia coli O157 H7 str EC4042, a genome-scale metabolic model of Escherichia coli O157 H7 str EC4042, version 2.01. It holds 1132 reactions.

- H+ [periplasm] + SCH 488128 [periplasm] => H+ [cytosol] + SCH 488128 [cytosol]. Glucuronate transport in via proton symport SCH 488128, periplasmatic, no gene assigned.
- SCH 57871 Glucuronide [extracellular space] <=> SCH 57871 Glucuronide [periplasm]. SCH 57871 Glucuronide diffusion extracellular to periplasm, no gene assigned.
- H+ [periplasm] + SCH 57871 Glucuronide [periplasm] => H+ [cytosol] + SCH 57871 Glucuronide [cytosol]. Glucuronate transport in via proton symport SCH 57871 Glucuronide, periplasmatic, no gene assigned.
- SCH 57871 [cytosol] => SCH 57871 [periplasm]. beta-glucuronidase reaction product export SCH 57871, periplasmatic, no gene assigned.
- SCH 57871 [extracellular space] <=> SCH 57871 [periplasm]. SCH 57871 diffusion extracellular to periplasm, no gene assigned.
- selenite [extracellular space] <=> selenite [periplasm]. selenite diffusion extracellular to periplasm, no gene assigned.
- selenate [extracellular space] <=> selenate [periplasm]. selenate diffusion extracellular to periplasm, no gene assigned.
- D-serine [extracellular space] <=> D-serine [periplasm]. D-serine diffusion extracellular to periplasm, no gene assigned.
- H+ [periplasm] + D-serine [periplasm] <=> H+ [cytosol] + D-serine [cytosol]. d_Serine transport via proton symport, periplasmatic, no gene assigned.
- L-serine [extracellular space] <=> L-serine [periplasm]. L-serine diffusion extracellular to periplasm, no gene assigned.
- H+ [periplasm] + L-serine [periplasm] => H+ [cytosol] + L-serine [cytosol]. Major Facilitator (Mfs) Tcdb:2.A.18.8.1, periplasmatic, no gene assigned.
- L-serine [periplasm] <=> L-serine [cytosol]. Major Facilitator (Mfs) Tcdb:2.A.1.44.1, periplasmatic, no gene assigned.
- Nw 1689 Acyl Glucuronide [extracellular space] <=> Nw 1689 Acyl Glucuronide [periplasm]. Nw 1689 Acyl Glucuronide diffusion extracellular to periplasm, no gene assigned.
- H+ [periplasm] + Nw 1689 Acyl Glucuronide [periplasm] => H+ [cytosol] + Nw 1689 Acyl Glucuronide [cytosol]. Glucuronate transport in via proton symport Nw 1689 Acyl Glucuronide, periplasmatic, no gene assigned.
- Nw 1689 (N-Dealkylated Safinamide) [cytosol] => Nw 1689 (N-Dealkylated Safinamide) [periplasm]. beta-glucuronidase reaction product export Nw 1689 (N-Dealkylated Safinamide), periplasmatic, no gene assigned.
- Nw 1689 (N-Dealkylated Safinamide) [extracellular space] <=> Nw 1689 (N-Dealkylated Safinamide) [periplasm]. Nw 1689 (N-Dealkylated Safinamide) diffusion extracellular to periplasm, no gene assigned.
- Sulfathiazole Glucuronide [extracellular space] <=> Sulfathiazole Glucuronide [periplasm]. Sulfathiazole Glucuronide diffusion extracellular to periplasm, no gene assigned.
- H+ [periplasm] + Sulfathiazole Glucuronide [periplasm] => H+ [cytosol] + Sulfathiazole Glucuronide [cytosol]. Glucuronate transport in via proton symport Sulfathiazole Glucuronide, periplasmatic, no gene assigned.
- Sulfathiazole [cytosol] => Sulfathiazole [periplasm]. beta-glucuronidase reaction product export Sulfathiazole, periplasmatic, no gene assigned.
- Sulfathiazole [extracellular space] <=> Sulfathiazole [periplasm]. Sulfathiazole diffusion extracellular to periplasm, no gene assigned.
- Siroheme [extracellular space] <=> Siroheme [periplasm]. Siroheme diffusion extracellular to periplasm, no gene assigned.
- ATP [cytosol] + H2O [cytosol] + Siroheme [periplasm] => ADP [cytosol] + H+ [cytosol] + phosphate [cytosol] + Siroheme [cytosol]. Siroheme transport via ABC system, periplasmatic, no gene assigned.
- simvastatin-acyl-glucuronide [extracellular space] <=> simvastatin-acyl-glucuronide [periplasm]. simvastatin-acyl-glucuronide diffusion extracellular to periplasm, no gene assigned.
- H+ [periplasm] + simvastatin-acyl-glucuronide [periplasm] => H+ [cytosol] + simvastatin-acyl-glucuronide [cytosol]. Glucuronate transport in via proton symport simvastatin-acyl-glucuronide, periplasmatic, no gene assigned.
- 2-Sulfamoylacetylphenol Glucuronide [extracellular space] <=> 2-Sulfamoylacetylphenol Glucuronide [periplasm]. 2-Sulfamoylacetylphenol Glucuronide diffusion extracellular to periplasm, no gene assigned.
- H+ [periplasm] + 2-Sulfamoylacetylphenol Glucuronide [periplasm] => H+ [cytosol] + 2-Sulfamoylacetylphenol Glucuronide [cytosol]. Glucuronate transport in via proton symport 2-Sulfamoylacetylphenol Glucuronide, periplasmatic, no gene assigned.
- 2-Sulfamoylacetylphenol [cytosol] => 2-Sulfamoylacetylphenol [periplasm]. beta-glucuronidase reaction product export 2-Sulfamoylacetylphenol, periplasmatic, no gene assigned.
- 2-Sulfamoylacetylphenol [extracellular space] <=> 2-Sulfamoylacetylphenol [periplasm]. 2-Sulfamoylacetylphenol diffusion extracellular to periplasm, no gene assigned.
- simvastatin dihydroxy acid form [cytosol] => simvastatin dihydroxy acid form [periplasm]. beta-glucuronidase reaction product export simvastatin dihydroxy acid form, periplasmatic, no gene assigned.
- simvastatin dihydroxy acid form [extracellular space] <=> simvastatin dihydroxy acid form [periplasm]. simvastatin dihydroxy acid form diffusion extracellular to periplasm, no gene assigned.
- SN38 glucuronide [extracellular space] <=> SN38 glucuronide [periplasm]. SN38 glucuronide diffusion extracellular to periplasm, no gene assigned.
- H+ [periplasm] + SN38 glucuronide [periplasm] => H+ [cytosol] + SN38 glucuronide [cytosol]. Glucuronate transport in via proton symport SN38 glucuronide, periplasmatic, no gene assigned.
- SN-38 [cytosol] => SN-38 [periplasm]. beta-glucuronidase reaction product export SN-38 (active metabolite of irinotecan), periplasmatic, no gene assigned.
- SN-38 [extracellular space] <=> SN-38 [periplasm]. SN-38 diffusion extracellular to periplasm, no gene assigned.
- sulfate [extracellular space] <=> sulfate [periplasm]. sulfate diffusion extracellular to periplasm, no gene assigned.
- H+ [periplasm] + sulfate [periplasm] <=> H+ [cytosol] + sulfate [cytosol]. sulfate transport in via proton symport, periplasmatic, no gene assigned.
- ATP [cytosol] + H2O [cytosol] + sulfate [periplasm] => ADP [cytosol] + H+ [cytosol] + phosphate [cytosol] + sulfate [cytosol]. sulfate transport via ABC system, periplasmatic (EC 3.6.3.25), no gene assigned.
- Spermidine [extracellular space] <=> Spermidine [periplasm]. Spermidine diffusion extracellular to periplasm, no gene assigned.
- ATP [cytosol] + H2O [cytosol] + Spermidine [periplasm] => ADP [cytosol] + H+ [cytosol] + phosphate [cytosol] + Spermidine [cytosol]. spermidine transport via ABC system, periplasmatic (EC 3.6.3.31), no gene assigned.
- Sulfinpyrazone Glucuronide [extracellular space] <=> Sulfinpyrazone Glucuronide [periplasm]. Sulfinpyrazone Glucuronide diffusion extracellular to periplasm, no gene assigned.
- H+ [periplasm] + Sulfinpyrazone Glucuronide [periplasm] => H+ [cytosol] + Sulfinpyrazone Glucuronide [cytosol]. Glucuronate transport in via proton symport Sulfinpyrazone Glucuronide, periplasmatic, no gene assigned.
- Sulfinpyrazone Sulfone Glucuronide [extracellular space] <=> Sulfinpyrazone Sulfone Glucuronide [periplasm]. Sulfinpyrazone Sulfone Glucuronide diffusion extracellular to periplasm, no gene assigned.
- H+ [periplasm] + Sulfinpyrazone Sulfone Glucuronide [periplasm] => H+ [cytosol] + Sulfinpyrazone Sulfone Glucuronide [cytosol]. Glucuronate transport in via proton symport Sulfinpyrazone Sulfone Glucuronide, periplasmatic, no gene assigned.
- Sulfinpyrazone Sulfone [cytosol] => Sulfinpyrazone Sulfone [periplasm]. beta-glucuronidase reaction product export Sulfinpyrazone Sulfone, periplasmatic, no gene assigned.
- Sulfinpyrazone Sulfone [extracellular space] <=> Sulfinpyrazone Sulfone [periplasm]. Sulfinpyrazone Sulfone diffusion extracellular to periplasm, no gene assigned.
- Sulfinpyrazone [cytosol] => Sulfinpyrazone [periplasm]. beta-glucuronidase reaction product export Sulfinpyrazone, periplasmatic, no gene assigned.
- Sulfinpyrazone [extracellular space] <=> Sulfinpyrazone [periplasm]. Sulfinpyrazone diffusion extracellular to periplasm, no gene assigned.
- Sitagliptin M3 (Ether Glucuronide Conjugate Of A Hydroxylated Derivative) [extracellular space] <=> Sitagliptin M3 (Ether Glucuronide Conjugate Of A Hydroxylated Derivative) [periplasm]. Sitagliptin M3 (Ether Glucuronide Conjugate Of A Hydroxylated Derivative) diffusion extracellular to periplasm, no gene assigned.
- H+ [periplasm] + Sitagliptin M3 (Ether Glucuronide Conjugate Of A Hydroxylated Derivative) [periplasm] => H+ [cytosol] + Sitagliptin M3 (Ether Glucuronide Conjugate Of A Hydroxylated Derivative) [cytosol]. Glucuronate transport in via proton symport Sitagliptin M3 (Ether Glucuronide Conjugate Of A Hydroxylated Derivative), periplasm... <Preview truncated at 128 characters>, no gene assigned.
- Sitagliptin M4 (N-Carbomyl Glucuronide Conjugate) [extracellular space] <=> Sitagliptin M4 (N-Carbomyl Glucuronide Conjugate) [periplasm]. Sitagliptin M4 (N-Carbomyl Glucuronide Conjugate) diffusion extracellular to periplasm, no gene assigned.
- H+ [periplasm] + Sitagliptin M4 (N-Carbomyl Glucuronide Conjugate) [periplasm] => H+ [cytosol] + Sitagliptin M4 (N-Carbomyl Glucuronide Conjugate) [cytosol]. Glucuronate transport in via proton symport Sitagliptin M4 (N-Carbomyl Glucuronide Conjugate), periplasmatic, no gene assigned.
- Sitagliptin [cytosol] => Sitagliptin [periplasm]. beta-glucuronidase reaction product export Sitagliptin, periplasmatic, no gene assigned.
- Sitagliptin [extracellular space] <=> Sitagliptin [periplasm]. Sitagliptin diffusion extracellular to periplasm, no gene assigned.
- Sucrose [extracellular space] <=> Sucrose [periplasm]. Sucrose diffusion extracellular to periplasm, no gene assigned.
- Phosphoenolpyruvate [cytosol] + Sucrose [periplasm] => Pyruvate [cytosol] + Sucrose 6-phosphate [cytosol]. sucrose transport via PEP:Pyr PTS, periplasmatic, no gene assigned.
- sulfoacetate [extracellular space] <=> sulfoacetate [periplasm]. sulfoacetate diffusion extracellular to periplasm, no gene assigned.
- ATP [cytosol] + H2O [cytosol] + sulfoacetate [periplasm] => ADP [cytosol] + H+ [cytosol] + phosphate [cytosol] + sulfoacetate [cytosol]. sulfoacetate transport via ABC system, periplasmatic, no gene assigned.
- S-4-Hydroxywarfarin Glucuronate [extracellular space] <=> S-4-Hydroxywarfarin Glucuronate [periplasm]. S-4-Hydroxywarfarin Glucuronate diffusion extracellular to periplasm, no gene assigned.
- S-4-Hydroxywarfarin Glucuronate [periplasm] + H+ [periplasm] => S-4-Hydroxywarfarin Glucuronate [cytosol] + H+ [cytosol]. Glucuronate transport in via proton symport S-4-Hydroxywarfarin Glucuronate, periplasmatic, no gene assigned.
- S-4-Hydroxywarfarin [cytosol] => S-4-Hydroxywarfarin [periplasm]. beta-glucuronidase reaction product export S-4-Hydroxywarfarin, periplasmatic, no gene assigned.
- S-4-Hydroxywarfarin [extracellular space] <=> S-4-Hydroxywarfarin [periplasm]. S-4-Hydroxywarfarin diffusion extracellular to periplasm, no gene assigned.
- S-6-Hydroxywarfarin Glucuronate [extracellular space] <=> S-6-Hydroxywarfarin Glucuronate [periplasm]. S-6-Hydroxywarfarin Glucuronate diffusion extracellular to periplasm, no gene assigned.
- S-6-Hydroxywarfarin Glucuronate [periplasm] + H+ [periplasm] => S-6-Hydroxywarfarin Glucuronate [cytosol] + H+ [cytosol]. Glucuronate transport in via proton symport S-6-Hydroxywarfarin Glucuronate, periplasmatic, no gene assigned.
- S-6-Hydroxywarfarin [cytosol] => S-6-Hydroxywarfarin [periplasm]. beta-glucuronidase reaction product export S-6-Hydroxywarfarin, periplasmatic, no gene assigned.
- S-6-Hydroxywarfarin [extracellular space] <=> S-6-Hydroxywarfarin [periplasm]. S-6-Hydroxywarfarin diffusion extracellular to periplasm, no gene assigned.
- D-Tagaturonate [extracellular space] <=> D-Tagaturonate [periplasm]. D-Tagaturonate diffusion extracellular to periplasm, no gene assigned.
- ATP [cytosol] + H2O [cytosol] + D-Tagaturonate [periplasm] => ADP [cytosol] + H+ [cytosol] + phosphate [cytosol] + D-Tagaturonate [cytosol]. D-Tagaturonate transport via ABC system, periplasmatic, no gene assigned.
- N-(2-Methyl-3-Chlorophenyl)-Anthranilic Acid [extracellular space] <=> N-(2-Methyl-3-Chlorophenyl)-Anthranilic Acid [periplasm]. N-(2-Methyl-3-Chlorophenyl)-Anthranilic Acid diffusion extracellular to periplasm, no gene assigned.
- H+ [periplasm] + N-(2-Methyl-3-Chlorophenyl)-Anthranilic Acid [periplasm] => H+ [cytosol] + N-(2-Methyl-3-Chlorophenyl)-Anthranilic Acid [cytosol]. Glucuronate transport in via proton symport N-(2-Methyl-3-Chlorophenyl)-Anthranilic Acid, periplasmatic, no gene assigned.
- Taurine [extracellular space] <=> Taurine [periplasm]. Taurine diffusion extracellular to periplasm, no gene assigned.
- ATP [cytosol] + H2O [cytosol] + Taurine [periplasm] => ADP [cytosol] + H+ [cytosol] + phosphate [cytosol] + Taurine [cytosol]. taurine transport via ABC system, periplasmatic (EC 3.6.3.36), no gene assigned.
- Troglitazone Glucuronide [extracellular space] <=> Troglitazone Glucuronide [periplasm]. Troglitazone Glucuronide diffusion extracellular to periplasm, no gene assigned.
- H+ [periplasm] + Troglitazone Glucuronide [periplasm] => H+ [cytosol] + Troglitazone Glucuronide [cytosol]. Glucuronate transport in via proton symport Troglitazone Glucuronide, periplasmatic, no gene assigned.
- Troglitazone [cytosol] => Troglitazone [periplasm]. beta-glucuronidase reaction product export Troglitazone, periplasmatic, no gene assigned.
- Troglitazone [extracellular space] <=> Troglitazone [periplasm]. Troglitazone diffusion extracellular to periplasm, no gene assigned.
- 5,6,7,8-Tetrahydrofolate [cytosol] => 5,6,7,8-Tetrahydrofolate [periplasm]. Tetrahydrofolate secretion, periplasmatic, no gene assigned.
- 5,6,7,8-Tetrahydrofolate [extracellular space] <=> 5,6,7,8-Tetrahydrofolate [periplasm]. 5,6,7,8-Tetrahydrofolate diffusion extracellular to periplasm, no gene assigned.
- Thiamin [extracellular space] <=> Thiamin [periplasm]. Thiamin diffusion extracellular to periplasm, no gene assigned.
- ATP [cytosol] + H2O [cytosol] + Thiamin [periplasm] => ADP [cytosol] + H+ [cytosol] + phosphate [cytosol] + Thiamin [cytosol]. thiamine transport via ABC system, periplasmatic, no gene assigned.
- Thiamin [cytosol] => Thiamin [periplasm]. Thiamine export via diffusion, periplasmatic, no gene assigned.
- L-threonine [extracellular space] <=> L-threonine [periplasm]. L-threonine diffusion extracellular to periplasm, no gene assigned.
- H+ [periplasm] + L-threonine [periplasm] <=> H+ [cytosol] + L-threonine [cytosol]. L-threonine reversible transport via proton symport, periplasmatic, no gene assigned.
- thiomethyl-sulphoxide-conjugate-acetaminophen [cytosol] => thiomethyl-sulphoxide-conjugate-acetaminophen [periplasm]. beta-glucuronidase reaction product export thiomethyl-sulphoxide-conjugate-acetaminophen, periplasmatic, no gene assigned.
- thiomethyl-sulphoxide-conjugate-acetaminophen [extracellular space] <=> thiomethyl-sulphoxide-conjugate-acetaminophen [periplasm]. thiomethyl-sulphoxide-conjugate-acetaminophen diffusion extracellular to periplasm, no gene assigned.
- Thymidine [extracellular space] <=> Thymidine [periplasm]. Thymidine diffusion extracellular to periplasm, no gene assigned.
- H+ [periplasm] + Thymidine [periplasm] <=> H+ [cytosol] + Thymidine [cytosol]. Thymidine Transport in via Proton Symport Reversible, periplasmatic, no gene assigned.
- Sodium [periplasm] + Thymidine [periplasm] => Sodium [cytosol] + Thymidine [cytosol]. Thymidine Transport in via Sodium Symport, periplasmatic, no gene assigned.
- Tolfenamic Acid 1A [cytosol] => Tolfenamic Acid 1A [periplasm]. beta-glucuronidase reaction product export Tolfenamic Acid 1A, periplasmatic, no gene assigned.
- Tolfenamic Acid 1A [extracellular space] <=> Tolfenamic Acid 1A [periplasm]. Tolfenamic Acid 1A diffusion extracellular to periplasm, no gene assigned.
- Tolfenamic Acid 1B [cytosol] => Tolfenamic Acid 1B [periplasm]. beta-glucuronidase reaction product export Tolfenamic Acid 1B, periplasmatic, no gene assigned.
- Tolfenamic Acid 1B [extracellular space] <=> Tolfenamic Acid 1B [periplasm]. Tolfenamic Acid 1B diffusion extracellular to periplasm, no gene assigned.
- Tolfenamic Acid 1X [cytosol] => Tolfenamic Acid 1X [periplasm]. beta-glucuronidase reaction product export Tolfenamic Acid 1X, periplasmatic, no gene assigned.
- Tolfenamic Acid 1X [extracellular space] <=> Tolfenamic Acid 1X [periplasm]. Tolfenamic Acid 1X diffusion extracellular to periplasm, no gene assigned.
- Tolfenamic Acid 2A [cytosol] => Tolfenamic Acid 2A [periplasm]. beta-glucuronidase reaction product export Tolfenamic Acid 2A, periplasmatic, no gene assigned.
- Tolfenamic Acid 2A [extracellular space] <=> Tolfenamic Acid 2A [periplasm]. Tolfenamic Acid 2A diffusion extracellular to periplasm, no gene assigned.
- Tolfenamic Acid 2 [cytosol] => Tolfenamic Acid 2 [periplasm]. beta-glucuronidase reaction product export Tolfenamic Acid 2, periplasmatic, no gene assigned.
- Tolfenamic Acid 2 [extracellular space] <=> Tolfenamic Acid 2 [periplasm]. Tolfenamic Acid 2 diffusion extracellular to periplasm, no gene assigned.
- Tolfenamic Acid 3 [cytosol] => Tolfenamic Acid 3 [periplasm]. beta-glucuronidase reaction product export Tolfenamic Acid 3, periplasmatic, no gene assigned.
- Tolfenamic Acid 3 [extracellular space] <=> Tolfenamic Acid 3 [periplasm]. Tolfenamic Acid 3 diffusion extracellular to periplasm, no gene assigned.
- Tolfenamic Acid 4 [cytosol] => Tolfenamic Acid 4 [periplasm]. beta-glucuronidase reaction product export Tolfenamic Acid 4, periplasmatic, no gene assigned.
- Tolfenamic Acid 4 [extracellular space] <=> Tolfenamic Acid 4 [periplasm]. Tolfenamic Acid 4 diffusion extracellular to periplasm, no gene assigned.
- N-(2-Hydroxymethyl-3-Chlorophenyl)-Anthranilic Acid [extracellular space] <=> N-(2-Hydroxymethyl-3-Chlorophenyl)-Anthranilic Acid [periplasm]. N-(2-Hydroxymethyl-3-Chlorophenyl)-Anthranilic Acid  diffusion extracellular to periplasm, no gene assigned.
- H+ [periplasm] + N-(2-Hydroxymethyl-3-Chlorophenyl)-Anthranilic Acid [periplasm] => H+ [cytosol] + N-(2-Hydroxymethyl-3-Chlorophenyl)-Anthranilic Acid [cytosol]. Glucuronate transport in via proton symport N-(2-Hydroxymethyl-3-Chlorophenyl)-Anthranilic Acid, periplasmatic, no gene assigned.
- N-(2-Hydroxymethyl-3-Chloro-4-Hydroxyphenyl)-Anthranilic Acid [extracellular space] <=> N-(2-Hydroxymethyl-3-Chloro-4-Hydroxyphenyl)-Anthranilic Acid [periplasm]. N-(2-Hydroxymethyl-3-Chloro-4-Hydroxyphenyl)-Anthranilic Acid  diffusion extracellular to periplasm, no gene assigned.
- H+ [periplasm] + N-(2-Hydroxymethyl-3-Chloro-4-Hydroxyphenyl)-Anthranilic Acid [periplasm] => H+ [cytosol] + N-(2-Hydroxymethyl-3-Chloro-4-Hydroxyphenyl)-Anthranilic Acid [cytosol]. Glucuronate transport in via proton symport N-(2-Hydroxymethyl-3-Chloro-4-Hydroxyphenyl)-Anthranilic Acid, periplasmatic, no gene assigned.
- N-(2-Formyl-3-Chlorophenyl) Anthranilic Acid [extracellular space] <=> N-(2-Formyl-3-Chlorophenyl) Anthranilic Acid [periplasm]. N-(2-Formyl-3-Chlorophenyl) Anthranilic Acid  diffusion extracellular to periplasm, no gene assigned.
- H+ [periplasm] + N-(2-Formyl-3-Chlorophenyl) Anthranilic Acid [periplasm] => H+ [cytosol] + N-(2-Formyl-3-Chlorophenyl) Anthranilic Acid [cytosol]. Glucuronate transport in via proton symport N-(2-Formyl-3-Chlorophenyl) Anthranilic Acid, periplasmatic, no gene assigned.
- Tolfenamic Acid M4A [extracellular space] <=> Tolfenamic Acid M4A [periplasm]. Tolfenamic Acid M4A diffusion extracellular to periplasm, no gene assigned.
- H+ [periplasm] + Tolfenamic Acid M4A [periplasm] => H+ [cytosol] + Tolfenamic Acid M4A [cytosol]. Glucuronate transport in via proton symport Tolfenamic Acid M4A, periplasmatic, no gene assigned.
- N-(2-Methyl-3- Chloro-4-Hydroxyphenyl)-Anthranilic Acid [extracellular space] <=> N-(2-Methyl-3- Chloro-4-Hydroxyphenyl)-Anthranilic Acid [periplasm]. N-(2-Methyl-3- Chloro-4-Hydroxyphenyl)-Anthranilic Acid  diffusion extracellular to periplasm, no gene assigned.
- H+ [periplasm] + N-(2-Methyl-3- Chloro-4-Hydroxyphenyl)-Anthranilic Acid [periplasm] => H+ [cytosol] + N-(2-Methyl-3- Chloro-4-Hydroxyphenyl)-Anthranilic Acid [cytosol]. Glucuronate transport in via proton symport N-(2-Methyl-3- Chloro-4-Hydroxyphenyl)-Anthranilic Acid, periplasmatic, no gene assigned.
- Tolfenamic Acid M5A [extracellular space] <=> Tolfenamic Acid M5A [periplasm]. Tolfenamic Acid M5A diffusion extracellular to periplasm, no gene assigned.
- H+ [periplasm] + Tolfenamic Acid M5A [periplasm] => H+ [cytosol] + Tolfenamic Acid M5A [cytosol]. Glucuronate transport in via proton symport Tolfenamic Acid M5A, periplasmatic, no gene assigned.
- Tolfenamic Acid M5B [extracellular space] <=> Tolfenamic Acid M5B [periplasm]. Tolfenamic Acid M5B diffusion extracellular to periplasm, no gene assigned.
- H+ [periplasm] + Tolfenamic Acid M5B [periplasm] => H+ [cytosol] + Tolfenamic Acid M5B [cytosol]. Glucuronate transport in via proton symport Tolfenamic Acid M5B, periplasmatic, no gene assigned.
- N-(2-Methyl-3-Chloro-5-Hydroxyphenyl)-Anthranilic Acid [extracellular space] <=> N-(2-Methyl-3-Chloro-5-Hydroxyphenyl)-Anthranilic Acid [periplasm]. N-(2-Methyl-3-Chloro-5-Hydroxyphenyl)-Anthranilic Acid  diffusion extracellular to periplasm, no gene assigned.
- H+ [periplasm] + N-(2-Methyl-3-Chloro-5-Hydroxyphenyl)-Anthranilic Acid [periplasm] => H+ [cytosol] + N-(2-Methyl-3-Chloro-5-Hydroxyphenyl)-Anthranilic Acid [cytosol]. Glucuronate transport in via proton symport N-(2-Methyl-3-Chloro-5-Hydroxyphenyl)-Anthranilic Acid, periplasmatic, no gene assigned.
- N-(2-Methyl-3-Chloro-5-Hydroxyphenyl)-Anthranilic Acid [cytosol] => N-(2-Methyl-3-Chloro-5-Hydroxyphenyl)-Anthranilic Acid [periplasm]. beta-glucuronidase reaction product export N-(2-Methyl-3-Chloro-5-Hydroxyphenyl)-Anthranilic Acid, periplasmatic, no gene assigned.
- N-(2-Carboxy-3-Chlorophenyl)-Anthranilic Acid [extracellular space] <=> N-(2-Carboxy-3-Chlorophenyl)-Anthranilic Acid [periplasm]. N-(2-Carboxy-3-Chlorophenyl)-Anthranilic Acid  diffusion extracellular to periplasm, no gene assigned.
- H+ [periplasm] + N-(2-Carboxy-3-Chlorophenyl)-Anthranilic Acid [periplasm] => H+ [cytosol] + N-(2-Carboxy-3-Chlorophenyl)-Anthranilic Acid [cytosol]. Glucuronate transport in via proton symport N-(2-Carboxy-3-Chlorophenyl)-Anthranilic Acid, periplasmatic, no gene assigned.
- N-(2-Methyl-3-Chloro-4-Metoxyphenyl)-Anthranilic Acid [extracellular space] <=> N-(2-Methyl-3-Chloro-4-Metoxyphenyl)-Anthranilic Acid [periplasm]. N-(2-Methyl-3-Chloro-4-Metoxyphenyl)-Anthranilic Acid  diffusion extracellular to periplasm, no gene assigned.
- H+ [periplasm] + N-(2-Methyl-3-Chloro-4-Metoxyphenyl)-Anthranilic Acid [periplasm] => H+ [cytosol] + N-(2-Methyl-3-Chloro-4-Metoxyphenyl)-Anthranilic Acid [cytosol]. Glucuronate transport in via proton symport N-(2-Methyl-3-Chloro-4-Metoxyphenyl)-Anthranilic Acid, periplasmatic, no gene assigned.
- Tolfenamic Acid [cytosol] => Tolfenamic Acid [periplasm]. beta-glucuronidase reaction product export Tolfenamic Acid, periplasmatic, no gene assigned.
- Tolfenamic Acid [extracellular space] <=> Tolfenamic Acid [periplasm]. Tolfenamic Acid diffusion extracellular to periplasm, no gene assigned.
- Telmisartan Glucuronide [extracellular space] <=> Telmisartan Glucuronide [periplasm]. Telmisartan Glucuronide diffusion extracellular to periplasm, no gene assigned.
- H+ [periplasm] + Telmisartan Glucuronide [periplasm] => H+ [cytosol] + Telmisartan Glucuronide [cytosol]. Glucuronate transport in via proton symport Telmisartan Glucuronide, periplasmatic, no gene assigned.
- Telmisartan [cytosol] => Telmisartan [periplasm]. beta-glucuronidase reaction product export Telmisartan, periplasmatic, no gene assigned.
- Telmisartan [extracellular space] <=> Telmisartan [periplasm]. Telmisartan diffusion extracellular to periplasm, no gene assigned.
- thiomethyl-conjugate-acetaminophen [cytosol] => thiomethyl-conjugate-acetaminophen [periplasm]. beta-glucuronidase reaction product export thiomethyl-conjugate-acetaminophen, periplasmatic, no gene assigned.
- thiomethyl-conjugate-acetaminophen [extracellular space] <=> thiomethyl-conjugate-acetaminophen [periplasm]. thiomethyl-conjugate-acetaminophen diffusion extracellular to periplasm, no gene assigned.
- Trimethylamine N-oxide [extracellular space] <=> Trimethylamine N-oxide [periplasm]. Trimethylamine N-oxide diffusion extracellular to periplasm, no gene assigned.
- trimethylamine [extracellular space] <=> trimethylamine [periplasm]. trimethylamine diffusion extracellular to periplasm, no gene assigned.
- Tolcapone N-Acetyl Amino Glucuronide [extracellular space] <=> Tolcapone N-Acetyl Amino Glucuronide [periplasm]. Tolcapone N-Acetyl Amino Glucuronide diffusion extracellular to periplasm, no gene assigned.
- H+ [periplasm] + Tolcapone N-Acetyl Amino Glucuronide [periplasm] => H+ [cytosol] + Tolcapone N-Acetyl Amino Glucuronide [cytosol]. Glucuronate transport in via proton symport Tolcapone N-Acetyl Amino Glucuronide, periplasmatic, no gene assigned.
- Tolcapone N-Acetyl Amino Metabolite [cytosol] => Tolcapone N-Acetyl Amino Metabolite [periplasm]. beta-glucuronidase reaction product export Tolcapone N-Acetyl Amino Metabolite, periplasmatic, no gene assigned.
- Tolcapone N-Acetyl Amino Metabolite [extracellular space] <=> Tolcapone N-Acetyl Amino Metabolite [periplasm]. Tolcapone N-Acetyl Amino Metabolite diffusion extracellular to periplasm, no gene assigned.
- Tolcapone Amine Glucuronide [extracellular space] <=> Tolcapone Amine Glucuronide [periplasm]. Tolcapone Amine Glucuronide diffusion extracellular to periplasm, no gene assigned.
- H+ [periplasm] + Tolcapone Amine Glucuronide [periplasm] => H+ [cytosol] + Tolcapone Amine Glucuronide [cytosol]. Glucuronate transport in via proton symport Tolcapone Amine Glucuronide, periplasmatic, no gene assigned.
- Tolcapone Amine Derivative [cytosol] => Tolcapone Amine Derivative [periplasm]. beta-glucuronidase reaction product export Tolcapone Amine Derivative, periplasmatic, no gene assigned.
- Tolcapone Amine Derivative [extracellular space] <=> Tolcapone Amine Derivative [periplasm]. Tolcapone Amine Derivative diffusion extracellular to periplasm, no gene assigned.
- Tolcapone 3-Beta-D-Glucuronide [extracellular space] <=> Tolcapone 3-Beta-D-Glucuronide [periplasm]. Tolcapone 3-Beta-D-Glucuronide diffusion extracellular to periplasm, no gene assigned.
- H+ [periplasm] + Tolcapone 3-Beta-D-Glucuronide [periplasm] => H+ [cytosol] + Tolcapone 3-Beta-D-Glucuronide [cytosol]. Glucuronate transport in via proton symport Tolcapone 3-Beta-D-Glucuronide, periplasmatic, no gene assigned.
- Tolcapone [cytosol] => Tolcapone [periplasm]. beta-glucuronidase reaction product export Tolcapone?Ñ?è, periplasmatic, no gene assigned.
- Tolcapone [extracellular space] <=> Tolcapone [periplasm]. Tolcapone?Ñ?è diffusion extracellular to periplasm, no gene assigned.
- Tempol Hydroxylamine [cytosol] => Tempol Hydroxylamine [periplasm]. beta-glucuronidase reaction product export Tempol Hydroxylamine, periplasmatic, no gene assigned.
- Tempol Hydroxylamine [extracellular space] <=> Tempol Hydroxylamine [periplasm]. Tempol Hydroxylamine diffusion extracellular to periplasm, no gene assigned.
- Tempol 1-O-Glucuronide And 4-O-Glucoside [extracellular space] <=> Tempol 1-O-Glucuronide And 4-O-Glucoside [periplasm]. Tempol 1-O-Glucuronide And 4-O-Glucoside diffusion extracellular to periplasm, no gene assigned.
- H+ [periplasm] + Tempol 1-O-Glucuronide And 4-O-Glucoside [periplasm] => H+ [cytosol] + Tempol 1-O-Glucuronide And 4-O-Glucoside [cytosol]. Glucuronate transport in via proton symport Tempol 1-O-Glucuronide And 4-O-Glucoside, periplasmatic, no gene assigned.
- Tempol 4-O-Glucuronide [extracellular space] <=> Tempol 4-O-Glucuronide [periplasm]. Tempol 4-O-Glucuronide diffusion extracellular to periplasm, no gene assigned.
- H+ [periplasm] + Tempol 4-O-Glucuronide [periplasm] => H+ [cytosol] + Tempol 4-O-Glucuronide [cytosol]. Glucuronate transport in via proton symport Tempol 4-O-Glucuronide, periplasmatic, no gene assigned.
- Tempol 4-O-Glucoside [cytosol] => Tempol 4-O-Glucoside [periplasm]. beta-glucuronidase reaction product export Tempol 4-O-Glucoside, periplasmatic, no gene assigned.
- Tempol 4-O-Glucoside [extracellular space] <=> Tempol 4-O-Glucoside [periplasm]. Tempol 4-O-Glucoside diffusion extracellular to periplasm, no gene assigned.
- Trehalose [extracellular space] <=> Trehalose [periplasm]. Trehalose diffusion extracellular to periplasm, no gene assigned.
- Phosphoenolpyruvate [cytosol] + Trehalose [periplasm] => Pyruvate [cytosol] + alpha,alpha-Trehalose 6-phosphate [cytosol]. trehalose transport via PEP:Pyr PTS, periplasmatic (EC 2.7.1.69), no gene assigned.
- L-tryptophan [extracellular space] <=> L-tryptophan [periplasm]. L-tryptophan diffusion extracellular to periplasm, no gene assigned.
- H+ [periplasm] + L-tryptophan [periplasm] <=> H+ [cytosol] + L-tryptophan [cytosol]. L-tryptophan reversible transport via proton symport, periplasmatic, no gene assigned.
- thiomethyl-sulphoxide-acetaminophen-glucuronide [extracellular space] <=> thiomethyl-sulphoxide-acetaminophen-glucuronide [periplasm]. thiomethyl-sulphoxide-acetaminophen-glucuronide diffusion extracellular to periplasm, no gene assigned.
- H+ [periplasm] + thiomethyl-sulphoxide-acetaminophen-glucuronide [periplasm] => H+ [cytosol] + thiomethyl-sulphoxide-acetaminophen-glucuronide [cytosol]. Glucuronate transport in via proton symport thiomethyl-sulphoxide-acetaminophen-glucuronide, periplasmatic, no gene assigned.
- thiosulfate(2-) [extracellular space] <=> thiosulfate(2-) [periplasm]. thiosulfate(2-) diffusion extracellular to periplasm, no gene assigned.
- ATP [cytosol] + H2O [cytosol] + thiosulfate(2-) [periplasm] => ADP [cytosol] + H+ [cytosol] + phosphate [cytosol] + thiosulfate(2-) [cytosol]. thiosulfate transport via ABC system, periplasmatic (EC 3.6.3.25), no gene assigned.
- tetradecanoate (n-C14:0) [extracellular space] <=> tetradecanoate (n-C14:0) [periplasm]. tetradecanoate (n-C14:0) diffusion extracellular to periplasm, no gene assigned.
- H+ [periplasm] + tetradecanoate (n-C14:0) [periplasm] => H+ [cytosol] + tetradecanoate (n-C14:0) [cytosol]. Tetradecanoate transport via proton symport, periplasmatic, no gene assigned.
- L-tyrosine [extracellular space] <=> L-tyrosine [periplasm]. L-tyrosine diffusion extracellular to periplasm, no gene assigned.
- H+ [periplasm] + L-tyrosine [periplasm] <=> H+ [cytosol] + L-tyrosine [cytosol]. L-tyrosine reversible transport via proton symport, periplasmatic, no gene assigned.
- uracil [extracellular space] <=> uracil [periplasm]. uracil diffusion extracellular to periplasm, no gene assigned.
- H+ [periplasm] + uracil [periplasm] => H+ [cytosol] + uracil [cytosol]. uracil transport in via proton symport, periplasmatic, no gene assigned.
- Uridine [extracellular space] <=> Uridine [periplasm]. Uridine diffusion extracellular to periplasm, no gene assigned.
- H+ [periplasm] + Uridine [periplasm] <=> H+ [cytosol] + Uridine [cytosol]. Uridine Transport in via Proton Symport Reversible, periplasmatic, no gene assigned.
- Sodium [periplasm] + Uridine [periplasm] => Sodium [cytosol] + Uridine [cytosol]. Uridine Transport in via Sodium Symport, periplasmatic, no gene assigned.
- L-valine [extracellular space] <=> L-valine [periplasm]. L-valine diffusion extracellular to periplasm, no gene assigned.
- ATP [cytosol] + H2O [cytosol] + L-valine [periplasm] => ADP [cytosol] + H+ [cytosol] + phosphate [cytosol] + L-valine [cytosol]. L-valine transport via ABC system, periplasmatic, no gene assigned.
- H+ [periplasm] + L-valine [periplasm] <=> H+ [cytosol] + L-valine [cytosol]. L-valine reversible transport via proton symport, periplasmatic, no gene assigned.
- Xanthine [extracellular space] <=> Xanthine [periplasm]. Xanthine diffusion extracellular to periplasm, no gene assigned.
- H+ [periplasm] + Xanthine [periplasm] => H+ [cytosol] + Xanthine [cytosol]. xanthine transport in via proton symport, periplasmatic, no gene assigned.
- aldehydo-D-xylose [extracellular space] <=> aldehydo-D-xylose [periplasm]. aldehydo-D-xylose diffusion extracellular to periplasm, no gene assigned.
- ATP [cytosol] + H2O [cytosol] + aldehydo-D-xylose [periplasm] => ADP [cytosol] + H+ [cytosol] + phosphate [cytosol] + aldehydo-D-xylose [cytosol]. D-xylose transport via ABC system, periplasmatic, no gene assigned.
- aldehydo-D-xylose [periplasm] <=> aldehydo-D-xylose [cytosol]. D-Xylose Reversible Transport, periplasmatic, no gene assigned.
- Zinc [extracellular space] <=> Zinc [periplasm]. Zinc diffusion extracellular to periplasm, no gene assigned.
- ATP [cytosol] + H2O [cytosol] + Zinc [periplasm] => ADP [cytosol] + H+ [cytosol] + phosphate [cytosol] + Zinc [cytosol]. zinc transport via ABC system, periplasmatic (EC 3.6.3.5), no gene assigned.